210.8698 (emmamglass/Bacterial_Pathogens_GENRE_Database): Fatty acid biosynthesis
Organism: Helicobacter pylori
42 reactions and 11 genes.
The model file names no subsystems; reactions are grouped by the subsystem or pathway that their identifiers have in BiGG, VMH, KEGG or MetaCyc, so a group may be only a fragment of its pathway.
The model names genes by KEGG entries, such as hpx:HMPREF0462_1098. These are probably homologs, not this organism's own genes.

1. ACCOACr (rxn38011_c), EC 6.4.1.2
   Acetyl-CoA + ATP + H2CO3 → Malonyl-CoA + ADP + Phosphate + H+  (cytosol)
   Genes: hpx:HMPREF0462_1098 or hpo:HMPREF4655_21183 or hpn:HPIN_04085 or hpd:KHP_0985

2. FabD (rxn30156_c), EC 2.3.1.39, 2.3.1.85, 2.3.1.86
   H+ + Malonyl-CoA + ACP ⇌ CoA + Malonyl-acyl-carrierprotein-  (cytosol)
   Genes: hep:HPPN120_00455

3. 3-oxo-hexanoyl-[acyl-carrier protein] synthase (rxn38482_c), EC 2.3.1.179, 2.3.1.180, 2.3.1.41
   Butyryl-ACP + Malonyl-acyl-carrierprotein- ⇌ 3-Oxohexanoyl-[acp] + ACP + CO2  (cytosol)
   Genes: hen:HPSNT_02875

4. 3-Hydroxyhexanoyl-[Acyl-Carrier Protein] Reductase (rxn38484_c), EC 1.1.1.100, 2.3.1.85, 2.3.1.86
   D-3-Hydroxyhexanoyl-[acp] + NADP ⇌ NADPH + 3-Oxohexanoyl-[acp]  (cytosol)
   Genes: hpyg:HPOKI673_02855 or pmx:PERMA_1399

5. 3-oxoacyl-[acyl-carrier-protein] synthase (rxn31276_c), EC 2.3.1.179, 2.3.1.180, 2.3.1.41
   Myristoyl-ACP + Malonyl-acyl-carrierprotein- ⇌ 3-oxohexadecanoyl-acp + CO2 + ACP  (cytosol)
   Genes: hen:HPSNT_02875

6. (3R)-3-Hydroxypalmitoyl-[acyl-carrier-protein]:NADP+ oxidoreductase (rxn31257_c), EC 1.1.1.100, 2.3.1.85, 2.3.1.86
   R-3-hydroxypalmitoyl-acyl-carrierprotein- + NADP + 2 H+ ⇌ NADPH + 3-oxohexadecanoyl-acp  (cytosol)
   Genes: hpyg:HPOKI673_02855 or pmx:PERMA_1399

7. 3-oxo-decanoyl-[acyl-carrier protein] synthase (rxn38486_c), EC 2.3.1.179, 2.3.1.180, 2.3.1.41
   Octanoyl-ACP + Malonyl-acyl-carrierprotein- ⇌ 3-oxodecanoyl-acp + CO2 + ACP  (cytosol)
   Genes: hen:HPSNT_02875

8. (3R)-3-Hydroxydecanoyl-[acyl-carrier-protein]:NADP+ oxidoreductase (rxn31255_c), EC 1.1.1.100, 2.3.1.85, 2.3.1.86
   (R)-3-Hydroxydecanoyl-[acyl-carrier protein] + NADP ⇌ NADPH + H+ + 3-oxodecanoyl-acp  (cytosol)
   Genes: hpyg:HPOKI673_02855 or pmx:PERMA_1399

9. Beta-Ketoacyl-Acp Synthetase (rxn38490_c), EC 2.3.1.179, 2.3.1.180, 2.3.1.41
   Dodecanoyl-ACP + Malonyl-acyl-carrierprotein- ⇌ 3-oxotetradecanoyl-acp + CO2 + ACP  (cytosol)
   Genes: hen:HPSNT_02875

10. 3-Oxo-Meristoyl-[Acyl-Carrier Protein] Reductase (rxn38492_c), EC 1.1.1.100, 2.3.1.85, 2.3.1.86
   HMA + NADP ⇌ NADPH + 3-oxotetradecanoyl-acp  (cytosol)
   Genes: hpyg:HPOKI673_02855 or pmx:PERMA_1399

11. 3-oxo-octanoyl-[acyl-carrier protein] synthase (rxn38485_c), EC 2.3.1.179, 2.3.1.180, 2.3.1.41
   Hexanoyl-ACP + H+ + Malonyl-acyl-carrierprotein- ⇌ 3-oxooctanoyl-acp + CO2 + ACP  (cytosol)
   Genes: hen:HPSNT_02875

12. (3R)-3-Hydroxyoctanoyl-[acyl-carrier-protein]:NADP+ oxidoreductase (rxn31256_c), EC 1.1.1.100, 2.3.1.85, 2.3.1.86
   (R)-3-Hydroxyoctanoyl-[acyl-carrier protein] + NADP ⇌ NADPH + H+ + 3-oxooctanoyl-acp  (cytosol)
   Genes: hpyg:HPOKI673_02855 or pmx:PERMA_1399

13. Acetoacetyl-[Acyl-Carrier Protein] Synthase (rxn37965_c), EC 2.3.1.179, 2.3.1.180, 2.3.1.41
   Acetyl-ACP + Malonyl-acyl-carrierprotein- ⇌ Acetoacetyl-ACP + CO2 + ACP  (cytosol)
   Genes: hen:HPSNT_02875

14. (3R)-3-Hydroxybutanoyl-[acyl-carrier protein]:NADP+ oxidoreductase (rxn31254_c), EC 1.1.1.100, 2.3.1.85, 2.3.1.86
   (R)-3-Hydroxybutanoyl-[acyl-carrier protein] + NADP ⇌ NADPH + Acetoacetyl-ACP  (cytosol)
   Genes: hpyg:HPOKI673_02855 or pmx:PERMA_1399

15. 3-oxo-dodecanoyl-[acyl-carrier protein] synthase (rxn38487_c), EC 2.3.1.179, 2.3.1.180, 2.3.1.41
   Decanoyl-ACP + Malonyl-acyl-carrierprotein- ⇌ 3-oxododecanoyl-acp + CO2 + ACP  (cytosol)
   Genes: hen:HPSNT_02875

16. 3-Oxo-Dodecanoyl-[Acyl-Carrier Protein] Reductase (rxn38489_c), EC 1.1.1.100, 2.3.1.85, 2.3.1.86
   D-3-Hydroxydodecanoyl-[acp] + NADP ⇌ NADPH + 3-oxododecanoyl-acp  (cytosol)
   Genes: hpyg:HPOKI673_02855 or pmx:PERMA_1399

17. 3-Oxoacyl-[Acyl-Carrier-Protein] Synthase Homolog (rxn30096_c), EC 2.3.1.-, 2.3.1.179, 2.3.1.41
   hexadecanoyl-acp + H+ + Malonyl-acyl-carrierprotein- ⇌ 3-Oxostearoyl-[acp] + CO2 + ACP  (cytosol)
   Genes: hen:HPSNT_02875

18. 3-oxoacyl-[acyl-carrier-protein] reductase (rxn30175_c), EC 1.1.1.100
   NADPH + H+ + 3-Oxostearoyl-[acp] ⇌ 3-Hydroxystearoyl-[acp] + NADP  (cytosol)
   Genes: hpyg:HPOKI673_02855 or pmx:PERMA_1399

19. 3-Hydroxyacyl-Thioester Dehydratase (rxn30140_c), EC 4.2.1.-
   3-Hydroxystearoyl-[acp] ⇌ H2O + (2E)-Octadecenoyl-[acp]  (cytosol)
   Genes: hpya:HPAKL117_06565

20. Trans-Octadec-2-Enoyl-[Acyl-Carrier-Protein] Reductase (rxn25720_c), EC 1.3.1.-, 1.3.1.9
   Stearoyl-[acyl-carrier protein] + NAD ⇌ (2E)-Octadecenoyl-[acp] + NADH + H+  (cytosol)
   Genes: hpl:HPB8_1372

21. Acyl-Coenzyme A Ligase (rxn37337_c), EC 6.2.1.3
   Palmitate + ATP + CoA → Palmitoyl-CoA + PPi + AMP + H+  (cytosol)
   Genes: ful:C4N20_00865

22. C-acyltransferase(decarboxylating, oxoacyl- and enoyl-reducing) (rxn31275_c), EC 1.3.1.9, 2.3.1.86
   NAD + Myristoyl-ACP ⇌ (2E)-Tetradecenoyl-[acp] + NADH + 2 H+  (cytosol)
   Genes: hpl:HPB8_1372

23. C-acyltransferase(decarboxylating, oxoacyl- and enoyl-reducing and (rxn30116_c), EC 1.3.1.10, 2.3.1.85
   NADP + Myristoyl-ACP ⇌ NADPH + 2 H+ + (2E)-Tetradecenoyl-[acp]  (cytosol)
   Genes: hpl:HPB8_1372

24. Fatty-Acid Synthase (rxn31326_c), EC 2.3.1.85, 2.3.1.86, 4.2.1.59
   HMA ⇌ H2O + (2E)-Tetradecenoyl-[acp]  (cytosol)
   Genes: hpya:HPAKL117_06565

25. Fatty-Acid Synthase (rxn31323_c), EC 2.3.1.85, 2.3.1.86, 4.2.1.58
   (R)-3-Hydroxyoctanoyl-[acyl-carrier protein] ⇌ H2O + (2E)-Octenoyl-[acp]  (cytosol)
   Genes: hpya:HPAKL117_06565

26. Enoyl-[Acyl-Carrier-Protein] Reductase (Nadph) (N-C8:0) (rxn34718_c), EC 1.3.1.10, 1.3.1.39, 2.3.1.85
   (2E)-Octenoyl-[acp] + NADPH + H+ ⇌ NADP + Octanoyl-ACP  (cytosol)
   Genes: hpl:HPB8_1372

27. Trans Oct-2-Enoyl-[Acp] Reductase (rxn25746_c), EC 1.3.1.9, 2.3.1.86
   NAD + Octanoyl-ACP ⇌ NADH + H+ + (2E)-Octenoyl-[acp]  (cytosol)
   Genes: hpl:HPB8_1372

28. Fatty-Acid Synthase (rxn31322_c), EC 2.3.1.85, 2.3.1.86, 4.2.1.58
   D-3-Hydroxyhexanoyl-[acp] ⇌ H2O + (2E)-Hexenoyl-[acp]  (cytosol)
   Genes: hpya:HPAKL117_06565

29. Enoyl-[Acyl-Carrier-Protein] Reductase (Nadph) (N-C6:0) (rxn34717_c), EC 1.3.1.10, 1.3.1.39, 2.3.1.85
   (2E)-Hexenoyl-[acp] + NADPH + H+ ⇌ NADP + Hexanoyl-ACP  (cytosol)
   Genes: hpl:HPB8_1372

30. Trans Hex-2-Enoyl-[Acp]-Reductase (rxn25745_c), EC 1.3.1.9, 2.3.1.86
   NAD + Hexanoyl-ACP ⇌ NADH + H+ + (2E)-Hexenoyl-[acp]  (cytosol)
   Genes: hpl:HPB8_1372

31. Fatty-Acid Synthase (rxn31324_c), EC 2.3.1.85, 2.3.1.86, 4.2.1.58
   (R)-3-Hydroxydecanoyl-[acyl-carrier protein] ⇌ H2O + H+ + (2E)-Decenoyl-[acp]  (cytosol)
   Genes: hpya:HPAKL117_06565

32. 2enoyl-acp reductase (c10:0) (rxn31272_c), EC 1.3.1.9, 2.3.1.86
   NAD + Decanoyl-ACP ⇌ (2E)-Decenoyl-[acp] + NADH + 2 H+  (cytosol)
   Genes: hpl:HPB8_1372

33. Enoyl-[Acyl-Carrier-Protein] Reductase (Nadph) (N-C10:0) (rxn34709_c), EC 1.3.1.10, 2.3.1.85
   NADPH + 2 H+ + (2E)-Decenoyl-[acp] ⇌ NADP + Decanoyl-ACP  (cytosol)
   Genes: hpl:HPB8_1372

34. Crotonoyl-[Acyl-Carrier-Protein] Hydratase (rxn31321_c), EC 4.2.1.58
   (R)-3-Hydroxybutanoyl-[acyl-carrier protein] ⇌ H2O + But-2-enoyl-[acyl-carrier protein]  (cytosol)
   Genes: hpya:HPAKL117_06565

35. 2enoyl-acp reductase (c4:0) (rxn31253_c), EC 1.3.1.9, 2.3.1.86
   NAD + Butyryl-ACP ⇌ But-2-enoyl-[acyl-carrier protein] + NADH + 2 H+  (cytosol)
   Genes: hpl:HPB8_1372

36. Enoyl-[Acyl-Carrier-Protein] Reductase (Nadph) (N-C4:0) (rxn34716_c), EC 1.3.1.10
   NADPH + 2 H+ + But-2-enoyl-[acyl-carrier protein] ⇌ NADP + Butyryl-ACP  (cytosol)
   Genes: hpl:HPB8_1372

37. Fatty-Acid Synthase (rxn31325_c), EC 2.3.1.85, 2.3.1.86, 4.2.1.58
   D-3-Hydroxydodecanoyl-[acp] ⇌ H2O + (2E)-Dodecenoyl-[acp]  (cytosol)
   Genes: hpya:HPAKL117_06565

38. Trans Dodec-2-Enoyl-[Acp] Reductase (rxn25749_c), EC 1.3.1.9, 2.3.1.86
   NAD + Dodecanoyl-ACP ⇌ (2E)-Dodecenoyl-[acp] + NADH + 2 H+  (cytosol)
   Genes: hpl:HPB8_1372

39. Enoyl-[Acyl-Carrier-Protein] Reductase (Nadph) (N-C12:0) (rxn34710_c), EC 1.3.1.10, 1.3.1.39, 2.3.1.85
   NADPH + 2 H+ + (2E)-Dodecenoyl-[acp] ⇌ NADP + Dodecanoyl-ACP  (cytosol)
   Genes: hpl:HPB8_1372

40. Fatty-Acid Synthase (rxn31327_c), EC 2.3.1.85, 2.3.1.86, 4.2.1.61
   2 H+ + R-3-hydroxypalmitoyl-acyl-carrierprotein- ⇌ H2O + (2E)-Hexadecenoyl-[acp]  (cytosol)
   Genes: hpya:HPAKL117_06565

41. Hexadecanoyl-[Acyl-Carrier Protein:Malonyl-Coa (rxn31887_c), EC 1.3.1.10, 2.3.1.85
   (2E)-Hexadecenoyl-[acp] + NADPH + H+ ⇌ NADP + hexadecanoyl-acp  (cytosol)
   Genes: hpl:HPB8_1372

42. 2enoyl-acp reductase (c16:0) (rxn31277_c), EC 1.3.1.9, 2.3.1.86
   NAD + hexadecanoyl-acp ⇌ NADH + H+ + (2E)-Hexadecenoyl-[acp]  (cytosol)
   Genes: hpl:HPB8_1372